NAD biosynthesis from 2-amino-3-carboxymuconate semialdehyde in an organism or community that the file does not name
Subsystem of GCA_025147325.1 (dienerlab/2026_strain_course), a genome-scale metabolic model of an organism or community that the file does not name. It holds 6 reactions and 3 genes.

1. ATP:nicotinamide-nucleotide adenylyltransferase (rxn00105_c0), EC 2.7.7.18
   ATP + Nicotinamide ribonucleotide <=> NAD + PPi  (cytosol)
   Genes: CP102262_1_3261
   KEGG R00137; MetaNetX MNXR95841

2. rxn02989 (rxn02989_c0)
   2-Amino-3-carboxymuconate semialdehyde => H2O + Quinolinate  (cytosol)
   KEGG R04293; MetaNetX MNXR103396

3. Nicotinate-nucleotide:pyrophosphate phosphoribosyltransferase (carboxylating) (rxn02402_c0), EC 2.4.2.19
   H+ + PRPP + Quinolinate => CO2 + PPi + Nicotinate ribonucleotide  (cytosol)
   Genes: CP102262_1_1983
   KEGG R03348; MetaNetX MNXR101980

4. ATP:nicotinamide-nucleotide adenylyltransferase (rxn02155_c0), EC 2.7.7.18
   ATP + Nicotinate ribonucleotide <=> PPi + Deamido-NAD  (cytosol)
   Genes: CP102262_1_3261
   KEGG R03005; MetaNetX MNXR101978

5. deamido-NAD+:ammonia ligase (AMP-forming) (rxn00138_c0), EC 6.3.5.1
   ATP + NH3 + Deamido-NAD => 2 H+ + NAD + AMP + PPi  (cytosol)
   Genes: CP102262_1_1631
   KEGG R00189; MetaNetX MNXR101897

6. Deamido-NAD+:L-glutamine amido-ligase (AMP-forming) (rxn00190_c0), EC 6.3.5.1
   H2O + ATP + L-Glutamine + Deamido-NAD => 2 H+ + NAD + AMP + L-Glutamate + PPi  (cytosol)
   Genes: CP102262_1_1631
   KEGG R00257; MetaNetX MNXR97678